Generic genome-scale metabolic model of Homo sapiens (QuantitativeBiology/ai-hackathon-humangem): Cholesterol biosynthesis 2
Organism: Homo sapiens
4 reactions and 3 genes.

- 5alpha-cholesta-7,24-dien-3beta-ol + H+ + NADPH -> lathosterol + NADP+ in the cytosol. lanosterol D24-reductase (EC 1.3.1.72), encoded by DHCR24. PMID 7946524. Rhea 13685; KEGG R05703; MetaNetX MNXR96690.
- H+ + lathosterol + NADH + O2 -> 2 H2O + NAD+ + provitamin D3 in the cytosol. lathosterol,ferrocytochrome b5:oxygen oxidoreductase 5,6-dehydrogenating (EC 1.14.19.20), encoded by SC5D. PMID 11731337, 7946524. Rhea 46556; KEGG R07215; MetaNetX MNXR125989.
- H+ + NADPH + provitamin D3 -> cholesterol + NADP+ in the cytosol. cholesterol:NADP+ delta7-oxidoreductase (EC 1.3.1.21), encoded by DHCR7. PMID 15670717, 7946524, 9465114. Rhea 23984; KEGG R01456; MetaNetX MNXR147315.
- H+ + lathosterol + NADPH + O2 -> 2 H2O + NADP+ + provitamin D3 in the cytosol. lathosterol,ferrocytochrome b5:oxygen oxidoreductase 5,6-dehydrogenating (EC 1.14.19.20), encoded by SC5D. PMID 11731337, 7946524. Rhea 46556; KEGG R07215; MetaNetX MNXR101245.

Genes: DHCR24, SC5D, DHCR7